One subsystem of gaz_fluxes_update (AzizBenA/iABA974_SoF1_GEM), a genome-scale metabolic model of an organism or community that the file does not name: 3 reactions and 2 genes.
The model file names no subsystems; reactions are grouped by the subsystem or pathway that their identifiers have in BiGG, VMH, KEGG or MetaCyc, so a group may be only a fragment of its pathway.

1. Branched-chain-amino-acid transaminase
   (S)-3-Methyl-2-oxopentanoate + L-Glutamate ⇌ 2-Oxoglutarate + L-Isoleucine  (cytosol)
   Genes: AAFOLC_22200

2. D-alanine transaminase, EC 2.6.1.21
   2-Oxoglutarate + D-Alanine ⇌ D-Glutamate + Pyruvate  (cytosol)
   Genes: AAFOLC_15040
   Rhea 15869, 15870; KEGG R01148; MetaNetX MNXR95696

3. OIVD2E
   (S)-3-Methyl-2-oxopentanoate + Coenzyme A + 4 H+ + Nicotinamide adenine dinucleotide → CO2 + 2-methylbutanoyl-CoA + Nicotinamide adenine dinucleotide - reduced  (cytosol)

Genes: AAFOLC_15040, AAFOLC_22200

Subsystem: Stickland Reaction